Cardiolipin Biosynthesis CL(a-13:0/i-12:0/i-18:0/i-20:0) (SMP0045486, PW046392)

Organism: Homo sapiens
Category: Disease

Reactions and transport:
1. NADH + Dihydroxyacetone phosphate + Hydrogen Ion => NAD + Glycerol 3-phosphate; catalysed by Glycerol-3-phosphate dehydrogenase [NAD(+)], cytoplasmic (GPD1)
2. Anteisotridecanoyl-CoA + Glycerol 3-phosphate => Coenzyme A + LPA(a-13:0/0:0); catalysed by Glycerol-3-phosphate acyltransferase 1, mitochondrial (GPAM)
3. Isododecanoyl-CoA + LPA(a-13:0/0:0) => Coenzyme A + PA(a-13:0/i-12:0); catalysed by 1-acyl-sn-glycerol-3-phosphate acyltransferase epsilon (AGPAT5)
4. PA(a-13:0/i-12:0) + Cytidine triphosphate => CDP-DG(a-13:0/i-12:0) + Pyrophosphate; catalysed by Phosphatidate cytidylyltransferase 2 (CDS2); EC 2.7.7.41
5. CDP-DG(a-13:0/i-12:0) + Glycerol 3-phosphate => Cytidine monophosphate + PGP(a-13:0/i-12:0); catalysed by CDP-diacylglycerol--glycerol-3-phosphate 3-phosphatidyltransferase, mitochondrial (PGS1); EC 2.7.8.5
6. Water + PGP(a-13:0/i-12:0) => PG(a-13:0/i-12:0) + Phosphate; catalysed by Phosphatidylglycerophosphatase and protein-tyrosine phosphatase 1 (PTPMT1)
7. PG(a-13:0/i-12:0) + CDP-DG(i-18:0/i-20:0) => Cytidine monophosphate + CL(a-13:0/i-12:0/i-18:0/i-20:0); catalysed by Cardiolipin synthase (CRLS1)

Linked pathways:
Glycolysis via Dihydroxyacetone phosphate

Proteins:
Phosphatidate cytidylyltransferase 2 (CDS2, O95674); Cardiolipin synthase (CRLS1, Q9UJA2); CDP-diacylglycerol--glycerol-3-phosphate 3-phosphatidyltransferase, mitochondrial (PGS1, Q32NB8); Glycerol-3-phosphate acyltransferase 1, mitochondrial (GPAM, Q9HCL2); Glycerol-3-phosphate dehydrogenase [NAD(+)], cytoplasmic (GPD1, P21695); Phosphatidylglycerophosphatase and protein-tyrosine phosphatase 1 (PTPMT1, Q8WUK0); 1-acyl-sn-glycerol-3-phosphate acyltransferase epsilon (AGPAT5, Q9NUQ2)

Metabolites:
Anteisotridecanoyl-CoA; CDP-DG(a-13:0/i-12:0); CDP-DG(i-18:0/i-20:0); CL(a-13:0/i-12:0/i-18:0/i-20:0); Coenzyme A; Cytidine monophosphate; Cytidine triphosphate; Dihydroxyacetone phosphate; Glycerol 3-phosphate; Hydrogen Ion; Isododecanoyl-CoA; LPA(a-13:0/0:0); NAD; NADH; PA(a-13:0/i-12:0); PG(a-13:0/i-12:0); PGP(a-13:0/i-12:0); Phosphate; Pyrophosphate; Water

Summary:
Cardiolipin (CL) is an important component of the inner mitochondrial membrane where it constitutes about 20% of the total lipid composition. It is essential for the optimal function of numerous enzymes that are involved in mitochondrial energy metabolism. (Wikipedia) Cardiolipin biosynthesis occurs mainly in the mitochondria, but there also exists an alternative synthesis route for CDP-diacylglycerol that takes place in the endoplasmic reticulum. This second route may supplement this pathway. All membrane-localized enzymes are coloured dark green in the image. First, dihydroxyacetone phosphate (or glycerone phosphate) from glycolysis is used by the cytosolic enzyme glycerol-3-phosphate dehydrogenase [NAD(+)] to synthesize sn-glycerol 3-phosphate. Second, the mitochondrial outer membrane enzyme glycerol-3-phosphate acyltransferase esterifies an acyl-group to the sn-1 position of sn-glycerol 3-phosphate to form 1-acyl-sn-glycerol 3-phosphate (lysophosphatidic acid or LPA). Third, the enzyme 1-acyl-sn-glycerol-3-phosphate acyltransferase converts LPA into phosphatidic acid (PA or 1,2-diacyl-sn-glycerol 3-phosphate) by esterifying an acyl-group to the sn-2 position of the glycerol backbone. PA is then transferred to the inner mitochondrial membrane to continue cardiolipin synthesis. Fourth, magnesium-dependent phosphatidate cytidylyltransferase catalyzes the conversion of PA into CDP-diacylglycerol. Fifth, CDP-diacylglycerol--glycerol-3-phosphate 3-phosphatidyltransferase synthesizes phosphatidylglycerophosphate (PGP). Sixth, phosphatidylglycerophosphatase and protein-tyrosine phosphatase dephosphorylates PGP to form phosphatidylglycerol (PG). Last, cardiolipin synthase catalyzes the synthesis of cardiolipin by transferring a phosphatidyl group from a second CDP-diacylglycerol to PG. It requires a divalent metal cation cofactor. Newly synthesized cardiolipins undergo remodeling, a process carried out by the enzyme tafazzin. A mutated tafazzin gene disrupts this post-synthetic remodeling and causes Barth syndrome (BTHS), an X-linked human disease (PMID: 16973164). BTHS patients seem to lack acyl specificity and consequently, many potential cardiolipin species can exist (PMID: 16226238).

References:
PMID 16678169, PMID 21173190, PMID 22409430, PMID 18238778, PMID 16460752, PMID 24549054, PMID 7772607, PMID 14702039, PMID 17974005